Carotenoid biosynthesis in Listeria monocytogenes L312
Subsystem of Path2Models BMID000000142215, a genome-scale metabolic model of Listeria monocytogenes L312. It holds 4 reactions and 1 gene.
The model assigns no subsystems; reactions are grouped by the KEGG pathway of their KEGG reaction, so a group may be only a fragment of its pathway. Arrows are two-way because the pipeline did not curate directions.

1. 15-cis-phytoene:acceptor oxidoreductase, EC 1.3.99.-, 1.3.99.28, 1.3.99.29, 1.3.99.30, 1.3.99.31
   15-cis-phytoene + an oxidized electron acceptor ⇌ all-trans-phytofluene + AH2  (intracellular)
   Genes: LMOL312_1001
   KEGG R09692

2. 15-cis-phytoene:acceptor oxidoreductase, EC 1.3.5.5, 1.3.99.-, 1.3.99.28, 1.3.99.29, 1.3.99.30, 1.3.99.31
   all-trans-zeta-carotene + AH2 ⇌ all-trans-phytofluene + an oxidized electron acceptor  (intracellular)
   Genes: LMOL312_1001
   KEGG R04787

3. Neurosporene, hydrogen-donor:oxygen oxidoreductase, EC 1.3.5.6, 1.3.99.26, 1.3.99.30, 1.3.99.31
   2 H2O + lycopene + an oxidized electron acceptor ⇌ AH2 + dioxygen + neurosporene  (intracellular)
   Genes: LMOL312_1001
   KEGG R04800

4. zeta-Carotene, hydrogen-donor:oxygen oxidoreductase, EC 1.3.5.6, 1.3.99.26, 1.3.99.28, 1.3.99.30, 1.3.99.31
   2 H2O + an oxidized electron acceptor + neurosporene ⇌ all-trans-zeta-carotene + AH2 + dioxygen  (intracellular)
   Genes: LMOL312_1001
   KEGG R04798